A KEGG organism pathway
Organism: Faecalibacterium duncaniae JCM 31915 (Prokaryotes > Bacteria > Clostridia > Faecalibacterium)
The steps and any description are KEGG's general ones. This genome's genes are matched to them by orthology.

[Reactions]
  Hexanoyl-CoA => trans-Hex-2-enoyl-CoA. Hexanoyl-CoA + FAD <=> trans-Hex-2-enoyl-CoA + FADH2 (R04751, EC 1.3.8.1). Catalysed by butyryl-CoA dehydrogenase: GXM22_07075.
  3-Oxohexanoyl-CoA <=> Butanoyl-CoA + Acetyl-CoA. Acetyl-CoA + Butanoyl-CoA <=> CoA + 3-Oxohexanoyl-CoA (R01177, EC 2.3.1.9). Catalysed by acetyl-CoA C-acetyltransferase: GXM22_07060.
  Butanoyl-CoA => Crotonoyl-CoA. Butanoyl-CoA + FAD <=> FADH2 + Crotonoyl-CoA (R01175, EC 1.3.8.1). Catalysed by butyryl-CoA dehydrogenase: GXM22_07075.
  Acetoacetyl-CoA <=> Acetyl-CoA. 2 Acetyl-CoA <=> CoA + Acetoacetyl-CoA (R00238, EC 2.3.1.9). Catalysed by acetyl-CoA C-acetyltransferase: GXM22_07060.
  Hexadecanoic acid <=> Palmitoyl-CoA. ATP + Hexadecanoic acid + CoA <=> AMP + Palmitoyl-CoA + Diphosphate (R01280, EC 6.2.1.3). Catalysed by long-chain-fatty-acid---CoA ligase: GXM22_11870, GXM22_12035.

The pathway described above: Fatty acid degradation - Faecalibacterium duncaniae JCM 31915
KEGG pathway fdu00071
Class: Metabolism > Lipid metabolism

[Modules complete in this genome]
  beta-Oxidation, acyl-CoA synthesis (M00086)
